AGORA2 Klebsiella sp M5al: Cell wall biosynthesis
Organism: Klebsiella sp M5al
47 reactions and 26 genes.
Reactions are grouped by the subsystem they have in other AGORA2 strains.

1. Ethanolamine ammonia-lyase (ETHAAL), EC 4.3.1.7
   Ethanolamine → Acetaldehyde + Ammonium  (cytoplasm)
   Genes: Klebsiella_sp_M5al__.RAST.CDS.4164 or Klebsiella_sp_M5al__.RAST.CDS.1170 or Klebsiella_sp_M5al__.RAST.CDS.4163 or Klebsiella_sp_M5al__.RAST.CDS.1169

2. glucosamine-1-phosphate N-acetyltransferase (G1PACT), EC 2.3.1.157
   Acetyl-CoA + D-Glucosamine 1-phosphate → N-Acetyl-D-glucosamine 1-phosphate + Coenzyme A + proton  (cytoplasm)
   Genes: Klebsiella_sp_M5al__.RAST.CDS.33 and Klebsiella_sp_M5al__.RAST.CDS.33

3. glutamine synthetase (uaaAgld) (GLNSP1), EC 6.3.1.2
   ATP + Ammonium + Undecaprenyl-diphospho-N-acetylmuramoyl-(N-acetylglucosamine)-L-alanyl-D-glutamyl-L-lysyl-D-alanyl-D-alanine → ADP + proton + hydrogenphosphate + Undecaprenyl-diphospho-N-acetylmuramoyl-(N-acetylglucosamine)-L-alanyl-D-glutaminyl-L-lysyl-D-alanyl-D-alanine  (cytoplasm)
   Genes: Klebsiella_sp_M5al__.RAST.CDS.76

4. Hexadecanoyl(palmitoyl)-glycerol-3-phosphate O-acyltransferase (HDG3PACT)
   Glycerol 3-phosphate + fa6coa,Iso-C16:0 CoA Isohexadecanoyl-CoA ⇌ 1-hexadecanoyl-sn-glycerol 3-phosphate + Coenzyme A  (cytoplasm)
   Genes: Klebsiella_sp_M5al__.RAST.CDS.341 or (Klebsiella_sp_M5al__.RAST.CDS.4905 and Klebsiella_sp_M5al__.RAST.CDS.2171)

5. phosphoglucosamine mutase (PGAMT), EC 5.4.2.10
   D-Glucosamine 1-phosphate ⇌ D-Glucosamine 6-phosphate  (cytoplasm)
   Genes: Klebsiella_sp_M5al__.RAST.CDS.5030

6. Polyglycerol-phosphate alpha-glucosyltransferase (PGPGT)
   Prenol-45n teichoic acid + 45 UDPglucose ⇌ 45 proton + Prenol-45n teichoic acid-glucose substituted + 45 UDP  (cytoplasm)
   Genes: Klebsiella_sp_M5al__.RAST.CDS.1961

7. Teichoic acid glucose substituted export (TECAGE)
   Peptidoglycan polymer (n-1 subunits) + Prenol-45n teichoic acid-glucose substituted ⇌ glycerol teichoic acid (n=45), linked, glucose substituted + Undecaprenyl phosphate  (cytoplasm)
   Genes: unknown gene and Klebsiella_sp_M5al__.RAST.CDS.3802

8. UDP-N-acetylglucosamine:undecaprenylphosphate N-acetylglucosamine -1-phosphate transferase (ACGAMT), EC 2.7.8.33
   UDP-N-acetyl-alpha-D-glucosamine(2-) + Undecaprenyl phosphate → UMP + Undecaprenyl diphospho N-acetyl-glucosamine  (cytoplasm)
   Genes: Klebsiella_sp_M5al__.RAST.CDS.203

9. phospho-N-acetylmuramoyl-pentapeptide-transferase (gamma-glutamate) (PAPPT2), EC 2.7.8.13
   UDP-N-acetylmuramoyl-L-alanyl-gamma-D-glutamyl-L-lysyl-D-alanyl-D-alanine + Undecaprenyl phosphate → Undecaprenyl-diphospho-N-acetylmuramoyl-L-alanyl-gamma-D-glutamyl-L-lysyl-D-alanyl-D-alanine + UMP  (cytoplasm)
   Genes: Klebsiella_sp_M5al__.RAST.CDS.920

10. UDP-N-acetylglucosamine-N-acetylmuramyl-(pentapeptide)pyrophosphoryl-undecaprenol N-acetylglucosamine transferase (UAGPT2), EC 2.4.1.227
   Undecaprenyl-diphospho-N-acetylmuramoyl-L-alanyl-gamma-D-glutamyl-L-lysyl-D-alanyl-D-alanine + UDP-N-acetyl-alpha-D-glucosamine(2-) → proton + Undecaprenyl-diphospho-N-acetylmuramoyl-(N-acetylglucosamine)-L-alanyl-gamma-D-glutamyl-L-lysyl-D-alanyl-D-alanine + UDP  (cytoplasm)
   Genes: Klebsiella_sp_M5al__.RAST.CDS.923

11. glutamine synthetase (uaaGgla) (GLNSP2), EC 6.3.1.2
   ATP + Ammonium + Undecaprenyl-diphospho-N-acetylmuramoyl-(N-acetylglucosamine)-L-alanyl-gamma-D-glutamyl-L-lysyl-D-alanyl-D-alanine → ADP + proton + hydrogenphosphate + Undecaprenyl-diphospho-N-acetylmuramoyl-(N-acetylglucosamine)-L-alanyl-D-isoglutaminyl-L-lysyl-D-alanyl-D-alanine  (cytoplasm)
   Genes: Klebsiella_sp_M5al__.RAST.CDS.76

12. phospho-N-acetylmuramoyl-pentapeptide-transferase (meso-2,6-diaminopimelate) (PAPPT3), EC 2.7.8.13
   Undecaprenyl phosphate + UDP-N-acetylmuramoyl-L-alanyl-D-glutamyl-meso-2,6-diaminopimeloyl-D-alanyl-D-alanine → Undecaprenyl-diphospho-N-acetylmuramoyl-L-alanyl-D-glutamyl-meso-2,6-diaminopimeloyl-D-alanyl-D-alanine + UMP  (cytoplasm)
   Genes: Klebsiella_sp_M5al__.RAST.CDS.920

13. UDP-N-acetylglucosamine-N-acetylmuramyl-(pentapeptide)pyrophosphoryl-undecaprenol N-acetylglucosamine transferase (UAGPT3), EC 2.4.1.227
   UDP-N-acetyl-alpha-D-glucosamine(2-) + Undecaprenyl-diphospho-N-acetylmuramoyl-L-alanyl-D-glutamyl-meso-2,6-diaminopimeloyl-D-alanyl-D-alanine → proton + Undecaprenyl-diphospho-N-acetylmuramoyl-(N-acetylglucosamine)-L-ala-D-glu-meso-2,6-diaminopimeloyl-D-ala-D-ala + UDP  (cytoplasm)
   Genes: Klebsiella_sp_M5al__.RAST.CDS.923

14. glutamine synthetase (uaagmda) (GLNSP3), EC 6.3.1.2
   ATP + Ammonium + Undecaprenyl-diphospho-N-acetylmuramoyl-(N-acetylglucosamine)-L-ala-D-glu-meso-2,6-diaminopimeloyl-D-ala-D-ala → ADP + proton + hydrogenphosphate + Undecaprenyl-diphospho-N-acetylmuramoyl-(N-acetylglucosamine)-L-alanyl-D-glutaminyl-meso-2,6-diaminopimeloyl-D-alanyl-D-alanine  (cytoplasm)
   Genes: Klebsiella_sp_M5al__.RAST.CDS.76

15. Peptidoglycan subunit synthesis (PEPGLY)
   Peptidoglycan polymer (n-1 subunits) + proton + Undecaprenyl-diphospho-N-acetylmuramoyl-(N-acetylglucosamine)-L-ala-D-glu-meso-2,6-diaminopimeloyl-D-ala-D-ala → Peptidoglycan polymer (n subunits) + Carbon dioxide + Undecaprenyl diphosphate  (cytoplasm)
   Genes: Klebsiella_sp_M5al__.RAST.CDS.5213 or Klebsiella_sp_M5al__.RAST.CDS.996

16. undecaprenyl-diphosphatase (UDCPDP), EC 3.6.1.27
   Water + Undecaprenyl diphosphate → proton + hydrogenphosphate + Undecaprenyl phosphate  (cytoplasm)
   Genes: Klebsiella_sp_M5al__.RAST.CDS.4903

17. Teichoic acid D-alanine substituted export (TECAAE)
   Peptidoglycan polymer (n-1 subunits) + Prenol-45n teichoic acid-alanine substituted ⇌ glycerol teichoic acid (n=45), linked, D-ala substituted + Undecaprenyl phosphate  (cytoplasm)
   Genes: unknown gene and Klebsiella_sp_M5al__.RAST.CDS.3802

18. Teichoic acid unsubstituted export (TECAUE)
   Peptidoglycan polymer (n-1 subunits) + Prenol-45n teichoic acid ⇌ glycerol teichoic acid (n=45), linked, unsubstituted + Undecaprenyl phosphate  (cytoplasm)
   Genes: Klebsiella_sp_M5al__.RAST.CDS.3802 and unknown gene

19. Stearoyl-glycerol-3-phosphate O-acyltransferase (SGAT)
   Glycerol 3-phosphate + Stearoyl-CoA (n-C18:0CoA) → 1-octadecanoyl-sn-glycerol 3-phosphate + Coenzyme A  (cytoplasm)
   Genes: Klebsiella_sp_M5al__.RAST.CDS.341 or (Klebsiella_sp_M5al__.RAST.CDS.4905 and Klebsiella_sp_M5al__.RAST.CDS.2171)

20. Tetradecanoyl-CoA(myristoyl)-glycerol-3-phosphate O-acyltransferase (TDG3PACT)
   Glycerol 3-phosphate + Tetradecanoyl-CoA (n-C14:0CoA) ⇌ 1-tetradecanoyl-sn-glycerol 3-phosphate + Coenzyme A  (cytoplasm)
   Genes: Klebsiella_sp_M5al__.RAST.CDS.341 or (Klebsiella_sp_M5al__.RAST.CDS.2171 and Klebsiella_sp_M5al__.RAST.CDS.4905)

21. dTDP-4-amino-4,6-dideoxy-D-glucose transaminase (TDPAGTA), EC 2.6.1.59
   dTDP-4-dehydro-6-deoxy-alpha-D-glucose(2-) + L-glutamate → 2-Oxoglutarate + dTDP-4-amino-4,6-dideoxy-D-galactose  (cytoplasm)
   Genes: Klebsiella_sp_M5al__.RAST.CDS.211

22. dTDP-4-amino-4,6-dideoxy-D-glucose acetyltransferase (TDPADGAT), EC 2.3.1.210
   Acetyl-CoA + dTDP-4-amino-4,6-dideoxy-D-galactose → Coenzyme A + dTDP-4-acetamido-4,6-dideoxy-D-galactose + proton  (cytoplasm)
   Genes: Klebsiella_sp_M5al__.RAST.CDS.210

23. DTDP-4-Dehydrorhamnose 3, 5-Epimerase (TDPDRE), EC 5.1.3.13
   dTDP-4-dehydro-6-deoxy-alpha-D-glucose(2-) → dTDP-4-dehydro-6-deoxy-L-mannose(2-)  (cytoplasm)
   Genes: Klebsiella_sp_M5al__.RAST.CDS.3817

24. Myristoyl-lipoteichoic acid synthesis n=24 linked glucose substituted (TECA2S140)
   Myristoyllipoteichoic acid (n=24), linked, unsubstituted + 24 UDPglucose ⇌ 24 proton + Myristoyllipoteichoic acid (n=24), linked, glucose substituted + 24 UDP  (cytoplasm)
   Genes: Klebsiella_sp_M5al__.RAST.CDS.1961

25. Palmitoyl-lipoteichoic acid synthesis n=24 linked glucose substituted (TECA2S160)
   Palmitoyllipoteichoic acid (n=24), linked, unsubstituted + 24 UDPglucose ⇌ 24 proton + Palmitoyllipoteichoic acid (n=24), linked, glucose substituted + 24 UDP  (cytoplasm)
   Genes: Klebsiella_sp_M5al__.RAST.CDS.1961

26. Stearoyl-lipoteichoic acsd synthesis n=24 linked glucose substituted (TECA2S180)
   Stearoyllipoteichoic acid (n=24), linked, unsubstituted + 24 UDPglucose ⇌ 24 proton + Stearoyllipoteichoic acid (n=24), linked, glucose substituted + 24 UDP  (cytoplasm)
   Genes: Klebsiella_sp_M5al__.RAST.CDS.1961

27. Anteisopentadecanoyl-lipoteichoic acid synthesis n=24 linked glucose substituted (TECA2SAI15)
   Anteisopentadecanoyllipoteichoic acid (n=24), linked, unsubstituted + 24 UDPglucose ⇌ Anteisopentadecanoyllipoteichoic acid (n=24), linked, glucose substituted + 24 proton + 24 UDP  (cytoplasm)
   Genes: Klebsiella_sp_M5al__.RAST.CDS.1961

28. Anteisoheptadecanoyl-lipoteichoic acid synthesis n=24 linked glucose substituted (TECA2SAI17)
   Anteisoheptadecanoyllipoteichoic acid (n=24), linked, unsubstituted + 24 UDPglucose ⇌ Anteisoheptadecanoyllipoteichoic acid (n=24), linked, glucose substituted + 24 proton + 24 UDP  (cytoplasm)
   Genes: Klebsiella_sp_M5al__.RAST.CDS.1961

29. Isotetradecanoyl-lipoteichoic acid synthesis n=24 linked glucose substituted (TECA2SI14)
   Isotetradecanoyllipoteichoic acid (n=24), linked, unsubstituted + 24 UDPglucose ⇌ 24 proton + Isotetradecanoyllipoteichoic acid (n=24), linked, glucose substituted + 24 UDP  (cytoplasm)
   Genes: Klebsiella_sp_M5al__.RAST.CDS.1961

30. Isopentadecanoyl-lipoteichoic acid synthesis n=24 linked glucose substituted (TECA2SI15)
   Isopentadecanoyllipoteichoic acid (n=24), linked, unsubstituted + 24 UDPglucose ⇌ 24 proton + Isopentadecanoyllipoteichoic acid (n=24), linked, glucose substituted + 24 UDP  (cytoplasm)
   Genes: Klebsiella_sp_M5al__.RAST.CDS.1961

31. Isohexadecanoyl-lipoteichoic acid synthesis n=24 linked glucose substituted (TECA2SI16)
   Isohexadecanoyllipoteichoic acid (n=24), linked, unsubstituted + 24 UDPglucose ⇌ 24 proton + Isohexadecanoyllipoteichoic acid (n=24), linked, glucose substituted + 24 UDP  (cytoplasm)
   Genes: Klebsiella_sp_M5al__.RAST.CDS.1961

32. Isoheptadecanoyl-lipoteichoic acid synthesis n=24 linked glucose substituted (TECA2SI17)
   Isoheptadecanoyllipoteichoic acid (n=24), linked, unsubstituted + 24 UDPglucose ⇌ 24 proton + Isoheptadecanoyllipoteichoic acid (n=24), linked, glucose substituted + 24 UDP  (cytoplasm)
   Genes: Klebsiella_sp_M5al__.RAST.CDS.1961

33. myristoyl-lipoteichoic acid synthesis (n=24), linked, N-acetylglucosamine substituted (TECA5S140), EC 2.7.8.-
   Myristoyllipoteichoic acid (n=24), linked, unsubstituted + 24 UDP-N-acetyl-alpha-D-glucosamine(2-) ⇌ 24 proton + Myristoyllipoteichoic acid (n=24), linked, N-acetyl-D-glucosamine + 24 UDP  (cytoplasm)
   Genes: Klebsiella_sp_M5al__.RAST.CDS.203

34. palmitoyl-lipoteichoic acid synthesis (n=24), linked, N-acetylglucosamine substituted (TECA5S160), EC 2.7.8.-
   Palmitoyllipoteichoic acid (n=24), linked, unsubstituted + 24 UDP-N-acetyl-alpha-D-glucosamine(2-) ⇌ 24 proton + Palmitoyllipoteichoic acid (n=24), linked, N-acetyl-D-glucosamine + 24 UDP  (cytoplasm)
   Genes: Klebsiella_sp_M5al__.RAST.CDS.203

35. stearoyl-lipoteichoic acid synthesis (n=24), linked, N-acetylglucosamine substituted (TECA5S180), EC 2.7.8.-
   Stearoyllipoteichoic acid (n=24), linked, unsubstituted + 24 UDP-N-acetyl-alpha-D-glucosamine(2-) ⇌ 24 proton + Stearoyllipoteichoic acid (n=24), linked, N-acetyl-D-glucosamine + 24 UDP  (cytoplasm)
   Genes: Klebsiella_sp_M5al__.RAST.CDS.203

36. anteisopentadecanoyl-lipoteichoic acid synthesis (n=24), linked, N-acetylglucosamine substituted (TECA5SAI15), EC 2.7.8.-
   Anteisopentadecanoyllipoteichoic acid (n=24), linked, unsubstituted + 24 UDP-N-acetyl-alpha-D-glucosamine(2-) ⇌ Anteisopentadecanoyllipoteichoic acid (n=24), linked, N-acetyl-D-glucosamine + 24 proton + 24 UDP  (cytoplasm)
   Genes: Klebsiella_sp_M5al__.RAST.CDS.203

37. anteisoheptadecanoyl-lipoteichoic acid synthesis (n=24), linked, N-acetylglucosamine substituted (TECA5SAI17), EC 2.7.8.-
   Anteisoheptadecanoyllipoteichoic acid (n=24), linked, unsubstituted + 24 UDP-N-acetyl-alpha-D-glucosamine(2-) ⇌ Anteisoheptadecanoyllipoteichoic acid (n=24), linked, N-acetyl-D-glucosamine + 24 proton + 24 UDP  (cytoplasm)
   Genes: Klebsiella_sp_M5al__.RAST.CDS.203

38. isotetradecanoyl-lipoteichoic acid synthesis (n=24), linked, N-acetylglucosamine substituted (TECA5SI14), EC 2.7.8.-
   Isotetradecanoyllipoteichoic acid (n=24), linked, unsubstituted + 24 UDP-N-acetyl-alpha-D-glucosamine(2-) ⇌ 24 proton + Isotetradecanoyllipoteichoic acid (n=24), linked, N-acetyl-D-glucosamine + 24 UDP  (cytoplasm)
   Genes: Klebsiella_sp_M5al__.RAST.CDS.203

39. isopentadecanoyl-lipoteichoic acid synthesis (n=24), linked, N-acetylglucosamine substituted (TECA5SI15), EC 2.7.8.-
   Isopentadecanoyllipoteichoic acid (n=24), linked, unsubstituted + 24 UDP-N-acetyl-alpha-D-glucosamine(2-) ⇌ 24 proton + Isopentadecanoyllipoteichoic acid (n=24), linked, N-acetyl-D-glucosamine + 24 UDP  (cytoplasm)
   Genes: Klebsiella_sp_M5al__.RAST.CDS.203

40. isohexadecanoyl-lipoteichoic acid synthesis (n=24), linked, N-acetylglucosamine substituted (TECA5SI16), EC 2.7.8.-
   Isohexadecanoyllipoteichoic acid (n=24), linked, unsubstituted + 24 UDP-N-acetyl-alpha-D-glucosamine(2-) ⇌ 24 proton + Isohexadecanoyllipoteichoic acid (n=24), linked, N-acetyl-D-glucosamine + 24 UDP  (cytoplasm)
   Genes: Klebsiella_sp_M5al__.RAST.CDS.203

41. isoheptadecanoyl-lipoteichoic acid synthesis (n=24), linked, N-acetylglucosamine substituted (TECA5SI17), EC 2.7.8.-
   Isoheptadecanoyllipoteichoic acid (n=24), linked, unsubstituted + 24 UDP-N-acetyl-alpha-D-glucosamine(2-) ⇌ 24 proton + Isoheptadecanoyllipoteichoic acid (n=24), linked, N-acetyl-D-glucosamine + 24 UDP  (cytoplasm)
   Genes: Klebsiella_sp_M5al__.RAST.CDS.203

42. UDP-N-acetylenolpyruvoylglucosamine reductase (UAPGR), EC 1.1.1.158
   proton + Nicotinamide adenine dinucleotide phosphate - reduced + UDP-N-acetyl-3-O-(1-carboxyvinyl)-D-glucosamine → Nicotinamide adenine dinucleotide phosphate + UDP-N-acetylmuramate  (cytoplasm)
   Genes: Klebsiella_sp_M5al__.RAST.CDS.262

43. UDP-N-acetylmuramoyl-L-alanine synthetase (UAMAS), EC 6.3.2.8
   L-alanine + ATP + UDP-N-acetylmuramate → ADP + proton + hydrogenphosphate + UDP-N-acetylmuramoyl-L-alanine  (cytoplasm)
   Genes: Klebsiella_sp_M5al__.RAST.CDS.924

44. UDP-N-acetylmuramoyl-L-alanyl-D-glutamate synthetase (UAMAGS), EC 6.3.2.9
   ATP + D-Glutamate + UDP-N-acetylmuramoyl-L-alanine → ADP + proton + hydrogenphosphate + UDP-N-acetylmuramoyl-L-alanyl-D-glutamate  (cytoplasm)
   Genes: Klebsiella_sp_M5al__.RAST.CDS.921

45. UDP-N-acetylmuramoyl-L-alanyl-D-glutamyl-meso-2,6-diaminopimelate synthetase (UAAGDS), EC 6.3.2.13
   meso-2,6-Diaminoheptanedioate + ATP + UDP-N-acetylmuramoyl-L-alanyl-D-glutamate → ADP + proton + hydrogenphosphate + UDP-N-acetylmuramoyl-L-alanyl-D-gamma-glutamyl-meso-2,6-diaminopimelate  (cytoplasm)
   Genes: Klebsiella_sp_M5al__.RAST.CDS.918

46. UDP-N-acetylmuramoyl-L-alanyl-D-glutamyl-meso-2,6-diaminopimeloyl-D-alanyl-D-alanine synthetase (UGMDDS), EC 6.3.2.15
   D-Alanyl-D-alanine + ATP + UDP-N-acetylmuramoyl-L-alanyl-D-gamma-glutamyl-meso-2,6-diaminopimelate → ADP + proton + hydrogenphosphate + UDP-N-acetylmuramoyl-L-alanyl-D-glutamyl-meso-2,6-diaminopimeloyl-D-alanyl-D-alanine  (cytoplasm)

47. Undecaprenyl diphosphate synthase (UDCPDPS), EC 2.5.1.31
   Farnesyl diphosphate + 8 Isopentenyl diphosphate → 8 Diphosphate + Undecaprenyl diphosphate  (cytoplasm)
   Genes: Klebsiella_sp_M5al__.RAST.CDS.1019